Selenocompound metabolism in Segniliparus rugosus ATCC BAA-974
Subsystem of 679197.3 (emmamglass/ProbioticsAndWomensHealth), a genome-scale metabolic model of Segniliparus rugosus ATCC BAA-974. It holds 8 reactions and 22 genes.
The model file names no subsystems; reactions are grouped by the subsystem or pathway that their identifiers have in BiGG, VMH, KEGG or MetaCyc, so a group may be only a fragment of its pathway.
Identifiers like srt:Srot_2685 are KEGG genes, often of other species, which seem to stand in for this genome's matching genes.

1. ATP:selenate adenylyltransferase, EC 2.7.7.4
   Selenate + ATP <=> Adenylylselenate + PPi  (cytosol)
   Genes: srt:Srot_2685 or bbt:BBta_6984 or alus:STSP2_00020 or azz:DEW08_13305 or bju:BJ6T_83700 or spc:Sputcn32_3042 or mno:Mnod_1799 or srt:Srot_2684

2. Hydrogen selenide:NADP+ oxidoreductase, EC 1.8.1.-, 1.8.1.9
   Selenite + 3 NADPH + 4 H+ <=> 3 H2O + 3 NADP + Selenide  (cytosol)
   Genes: mphl:MPHLCCUG_02876 or srt:Srot_0014 or muc:MuYL_3037 or mhad:B586_16720 or eol:Emtol_0224 or pagh:NIES204_27290 or rha:RHA1_ro08878 or nad:NCTC11293_04798

3. Selenide,Water Dikinase, EC 2.7.9.3
   H2O + ATP + Selenide <=> Selenophosphate + Phosphate + AMP + H+  (cytosol)
   Genes: tni:TVNIR_2414

4. methaneselenol:NADP+ oxidoreductase, EC 1.8.1.9
   Methylselenic acid + 2 NADPH + 3 H+ <=> Methaneselenol + 2 H2O + 2 NADP  (cytosol)
   Genes: mphl:MPHLCCUG_02876 or srt:Srot_0014 or muc:MuYL_3037 or mhad:B586_16720 or eol:Emtol_0224 or pagh:NIES204_27290 or rha:RHA1_ro08878 or nad:NCTC11293_04798

5. Se-methyl-L-selenocysteine methaneselenol-lyase (deaminating; pyruvate-forming), EC 4.4.1.16
   Se-Methylselenocysteine + H2O <=> NH3 + Pyruvate + Methaneselenol  (cytosol)
   Genes: srt:Srot_2032

6. Selenomethionine methanethiol-lyase (deaminating), EC 4.4.1.1, 4.4.1.11
   Selenomethionine + H2O <=> Methaneselenol + NH3 + 2-Oxobutyrate  (cytosol)
   Genes: srt:Srot_2032

7. 5-methyltetrahydropteroyltri-L-glutamate:L-selenohomocysteine Se-methyltransferase, EC 2.1.1.13, 2.1.1.14
   5-Methyltetrahydropteroyltri-L-glutamate + Selenohomocysteine <=> Tetrahydropteroyltri-L-glutamate + Selenomethionine  (cytosol)
   Genes: srt:Srot_1909 or srt:Srot_2877

8. O-phosphorylhomoserine phosphate-lyase (adding selenocysteine), EC 2.5.1.48
   O-Phosphorylhomoserine + Selenocysteine <=> Phosphate + Selenocystathionine  (cytosol)
   Genes: iva:Isova_2469 or srt:Srot_1979

Genes: srt:Srot_2685, bbt:BBta_6984, alus:STSP2_00020, azz:DEW08_13305, bju:BJ6T_83700, spc:Sputcn32_3042, mno:Mnod_1799, srt:Srot_2684, tni:TVNIR_2414, mphl:MPHLCCUG_02876, srt:Srot_0014, muc:MuYL_3037, mhad:B586_16720, eol:Emtol_0224, pagh:NIES204_27290, rha:RHA1_ro08878, nad:NCTC11293_04798, srt:Srot_1909, srt:Srot_2877, srt:Srot_2032, iva:Isova_2469, srt:Srot_1979